thiazole biosynthesis I (facultative anaerobic bacteria) in Edwardsiella ictaluri
Subsystem of Edwardsiella_ictaluri_Metacyc (JunGeng/Microbiota-D3), a genome-scale metabolic model of Edwardsiella ictaluri. It holds 4 reactions and 4 genes.

1. 1-deoxy-D-xylulose-5-phosphate synthase;1-deoxy-D-xylulose 5-phosphate synthase;1-deoxyxylulose-5-phosphate synthase (DXS-RXN), EC 2.2.1.7
   D-glyceraldehyde 3-phosphate + H+ + pyruvate -> CO2 + 1-deoxy-D-xylulose 5-phosphate  (system)
   Genes: dxs or DB741_RS06280

2. cysteine desulfurase;L-cysteine:[protein cysteine] sulfurtransferase (RXN0-308)
   L-cysteine + -Cys- -> L-alanine + C15812  (system)
   Genes: DB741_RS14640

3. cysteine :[Thil sulfur-protein cysteine] sulfurtransferase (RXN-14382)
   C15812 + Sulfur-Carrier-Proteins-ThiI -> -Cys- + C15812  (system)
   Genes: DB741_RS14640
   Evidence: PMID 12714048

4. carboxy-adenylated-[ThiS sulfur-carrier-protein] sulfurtransferase;adenylate:persulfide transferase (RXN-9788)
   Adenylated-ThiS-Proteins + 2 Reduced-ferredoxins + C15812 -> AMP + 2 Oxidized-ferredoxins + Sulfur-Carrier-Proteins-ThiI + C-terminal Gly-NH-CH(2)-C(O)SH residue  (system)
   Genes: thiI

Genes: DB741_RS14640, dxs, DB741_RS06280, thiI